One subsystem of Skeletal Muscle ['T1(81358)'] (ACabbia/tissueModels-distance), a genome-scale metabolic model of an organism or community that the file does not name: 6 reactions and 12 genes.
The model file names no subsystems; reactions are grouped by the subsystem or pathway that their identifiers have in BiGG, VMH, KEGG or MetaCyc, so a group may be only a fragment of its pathway.

- H2O + diphosphate(3-) → H+ + 2 phosphate in the peroxisome. Pyrophosphate phosphohydrolase EC:3.6.1.1, encoded by HGNC:28883 or HGNC:30042 or HGNC:9226.
- AMP(2-) + H2O → adenosine + phosphate in the mitochondrion. Adenosine 5-monophosphate phosphohydrolase Purine metabolism EC:3.1.3.5, encoded by HGNC:15769 or HGNC:17144 or HGNC:17818 or HGNC:17820 or HGNC:17819 or HGNC:38831 or HGNC:8021 or HGNC:8022.
- AMP(2-) + diphosphate(3-) ⇌ adenine + 5-O-phosphonato-alpha-D-ribofuranosyl diphosphate(5-) in the extracellular space. AMP:pyrophosphate phosphoribosyltransferase Purine metabolism EC:2.4.2.7 (EC 2.4.2.8), encoded by HGNC:626.
- AMP(2-) [peroxisome] + ATP(4-) [cytoplasm] ⇌ AMP(2-) [cytoplasm] + ATP(4-) [peroxisome]. Mitochondrial Carrier (MC) TCDB:2.A.29.20.1, no gene assigned.
- ADP(3-) [cytoplasm] + ATP(4-) [peroxisome] ⇌ ADP(3-) [peroxisome] + ATP(4-) [cytoplasm]. Utilized transport (EC 2.7.4.6), no gene assigned.
- ATP(4-) [cytoplasm] + phosphate [mitochondrion] → ATP(4-) [mitochondrion] + phosphate [cytoplasm]. Facilitated diffusion, no gene assigned.

Genes: HGNC:28883, HGNC:30042, HGNC:9226, HGNC:15769, HGNC:17144, HGNC:17818, HGNC:17820, HGNC:17819, HGNC:38831, HGNC:8021, HGNC:8022, HGNC:626

Subsystem: Purine catabolism